One subsystem of P_copri_DSM18205 (cumbof/muODE), a genome-scale metabolic model of an organism or community that the file does not name: 12 reactions and 2 genes.

reaction | equation | compartment | EC | gene rule | PMID
methionine aminotransferase | L-Tyrosine + 4-methylthio 2-oxobutyrate ⇌ L-Methionine + p-hydroxyphenylpyruvate | cytosol | 2.6.1.1, 2.6.1.57, 2.6.1.5, 2.6.1.27 | NZ_GG662007_1_258 or NZ_GG662011_1_43 | -
2-keto-4-methylthiobutyrate transamination | L-Glutamate + 4-methylthio 2-oxobutyrate ⇌ 2-Oxoglutarate + L-Methionine | cytosol | 2.6.1.1, 2.6.1.57, 2.6.1.27 | NZ_GG662007_1_258 or NZ_GG662011_1_43 | -
L-Aspartate:2-oxoglutarate aminotransferase | 2-Oxoglutarate + L-Aspartate ⇌ L-Glutamate + Oxaloacetate | cytosol | 2.6.1.1, 2.6.1.57, 2.6.1.27 | NZ_GG662007_1_258 or NZ_GG662011_1_43 | -
L-Tryptophan:2-oxoglutarate aminotransferase | 2-Oxoglutarate + L-Tryptophan ⇌ L-Glutamate + Indolepyruvate | cytosol | 2.6.1.1, 2.6.1.57, 2.6.1.27 | NZ_GG662007_1_258 or NZ_GG662011_1_43 | -
L-Phenylalanine:2-oxoglutarate aminotransferase | 2-Oxoglutarate + L-Phenylalanine ⇌ L-Glutamate + Phenylpyruvate | cytosol | 2.6.1.1, 2.6.1.57, 2.6.1.27 | NZ_GG662007_1_258 or NZ_GG662011_1_43 | -
L-Tyrosine:2-oxoglutarate aminotransferase | 2-Oxoglutarate + L-Tyrosine ⇌ L-Glutamate + p-hydroxyphenylpyruvate | cytosol | 2.6.1.1, 2.6.1.57, 2.6.1.27 | NZ_GG662007_1_258 or NZ_GG662011_1_43 | -
L-Cysteine:2-oxoglutarate aminotransferase | 2-Oxoglutarate + L-Cysteine ⇌ L-Glutamate + Mercaptopyruvate | cytosol | 2.6.1.1, 2.6.1.57, 2.6.1.27 | NZ_GG662007_1_258 or NZ_GG662011_1_43 | -
L-Cysteate:2-oxoglutarate aminotransferase | 2-Oxoglutarate + L-Cysteate ⇌ L-Glutamate + 3-Sulfopyruvate | cytosol | 2.6.1.1, 2.6.1.57, 2.6.1.27 | NZ_GG662007_1_258 or NZ_GG662011_1_43 | -
3-Sulfino-L-alanine:2-oxoglutarate aminotransferase | 2-Oxoglutarate + 3-Sulfinoalanine ⇌ L-Glutamate + 3-Sulfinopyruvate | cytosol | 2.6.1.1, 2.6.1.57, 2.6.1.27 | NZ_GG662007_1_258 or NZ_GG662011_1_43 | -
5-Hydroxy-L-tryptophan:2-oxoglutarate aminotransferase | 2-Oxoglutarate + 5-Hydroxy-L-tryptophan ⇌ L-Glutamate + 5-Hydroxyindolepyruvate | cytosol | 2.6.1.1, 2.6.1.57, 2.6.1.27 | NZ_GG662007_1_258 or NZ_GG662011_1_43 | -
L-erythro-4-Hydroxyglutamate:2-oxoglutarate aminotransferase | 2-Oxoglutarate + (2S,4R)-2-amino-4-hydroxypentanedioate ⇌ L-Glutamate + (2R)-2-hydroxy-4-oxopentanedioate | cytosol | 2.6.1.1, 2.6.1.57, 2.6.1.27 | NZ_GG662007_1_258 or NZ_GG662011_1_43 | -
L-arogenate:2-oxoglutarate aminotransferase | Oxaloacetate + Pretyrosine ⇌ L-Aspartate + Prephenate | cytosol | 2.6.1.1, 2.6.1.57, 2.6.1.27 | NZ_GG662007_1_258 or NZ_GG662011_1_43 | -

Subsystem: L-tyrosine biosynthesis I